One subsystem of 480.217 (emmamglass/ProbioticsAndWomensHealth), a genome-scale metabolic model of Moraxella catarrhalis: 9 reactions and 7 genes.
The model file names no subsystems; reactions are grouped by the subsystem or pathway that their identifiers have in BiGG, VMH, KEGG or MetaCyc, so a group may be only a fragment of its pathway.
The model names genes by KEGG entries, such as scou:SCORR_v1c07590. These are probably homologs, not this organism's own genes.

1. Phosphoglucomutase, EC 5.4.2.2, 5.4.2.7
   Ribose 1-phosphate <-> alpha-D-Ribose 5-phosphate  (cytosol)
   Genes: scou:SCORR_v1c07590

2. Transketolase, EC 2.2.1.1
   D-Xylulose5-phosphate + alpha-D-Ribose 5-phosphate <-> Glyceraldehyde3-phosphate + Sedoheptulose7-phosphate  (cytosol)
   Genes: mct:MCR_0537

3. Transaldolase, EC 2.2.1.2
   Sedoheptulose7-phosphate + Glyceraldehyde3-phosphate <-> D-Erythrose4-phosphate + D-fructose-6-phosphate  (cytosol)
   Genes: mcun:NCTC10297_01616

4. D-Fructose 6-phosphate:D-glyceraldehyde-3-phosphate glycolaldehyde transferase, EC 2.2.1.1
   D-Xylulose5-phosphate + D-Erythrose4-phosphate <-> Glyceraldehyde3-phosphate + 6-O-phosphonato-beta-D-fructofuranose  (cytosol)
   Genes: mct:MCR_0537

5. D-Arabino-Hex-3-Ulose-6-Phosphate Isomerase, EC 5.3.1.27
   D-arabino-6-Phospho-hex-3-ulose <-> 6-O-phosphonato-beta-D-fructofuranose  (cytosol)
   Genes: mmet:MCMEM_0644

6. 5-phosphoribose isomerase, EC 5.3.1.6
   ribose-5-phosphate <-> D-Ribulose5-phosphate  (cytosol)
   Genes: mct:MCR_1086

7. D-Arabino-Hex-3-Ulose-6-Phosphate Formaldehyde-Lyase (D-Ribulose-5-Phosphate-Forming), EC 4.1.2.43
   Formaldehyde + D-Ribulose5-phosphate <-> D-arabino-6-Phospho-hex-3-ulose  (cytosol)
   Genes: mmet:MCMEM_0644

8. Erythrose-4-Phosphate Epimerase, EC 5.1.3.1
   D-Ribulose5-phosphate <-> D-Xylulose5-phosphate  (cytosol)
   Genes: mct:MCR_1077

9. 5-phosphoribose pyrophosphorylase, EC 2.7.6.1
   ATP + ribose-5-phosphate <-> AMP + H+ + PRPP  (cytosol)
   Genes: mct:MCR_0184

Subsystem: Pentose phosphate pathway